Cardiolipin Biosynthesis CL(18:4(6Z,9Z,12Z,15Z)/18:4(6Z,9Z,12Z,15Z)/18:4(6Z,9Z,12Z,15Z)/16:0) (SMP0660691)

Organism: Rattus norvegicus
Category: Metabolite Pathway / Metabolic

Description
Cardiolipin (CL) is an important component of the inner mitochondrial membrane where it constitutes about 20% of the total lipid composition. It is essential for the optimal function of numerous enzymes that are involved in mitochondrial energy metabolism (Wikipedia). Cardiolipin biosynthesis occurs mainly in the mitochondria, but there also exists an alternative synthesis route for CDP-diacylglycerol that takes place in the endoplasmic reticulum. This second route may supplement this pathway. All membrane-localized enzymes are coloured dark green in the image. First, dihydroxyacetone phosphate (or glycerone phosphate) from glycolysis is used by the cytosolic enzyme glycerol-3-phosphate dehydrogenase [NAD(+)] to synthesize sn-glycerol 3-phosphate. Second, the mitochondrial outer membrane enzyme glycerol-3-phosphate acyltransferase esterifies an acyl-group to the sn-1 position of sn-glycerol 3-phosphate to form 1-acyl-sn-glycerol 3-phosphate (lysophosphatidic acid or LPA). Third, the enzyme 1-acyl-sn-glycerol-3-phosphate acyltransferase converts LPA into phosphatidic acid (PA or 1,2-diacyl-sn-glycerol 3-phosphate) by esterifying an acyl-group to the sn-2 position of the glycerol backbone. PA is then transferred to the inner mitochondrial membrane to continue cardiolipin synthesis. Fourth, magnesium-dependent phosphatidate cytidylyltransferase catalyzes the conversion of PA into CDP-diacylglycerol. Fifth, CDP-diacylglycerol--glycerol-3-phosphate 3-phosphatidyltransferase synthesizes phosphatidylglycerophosphate (PGP). Sixth, phosphatidylglycerophosphatase and protein-tyrosine phosphatase dephosphorylates PGP to form phosphatidylglycerol (PG). Last, cardiolipin synthase catalyzes the synthesis of cardiolipin by transferring a phosphatidyl group from a second CDP-diacylglycerol to PG. It requires a divalent metal cation cofactor.

References
PMID 15057822, PMID 22673903, PMID 15489334, PMID 15632090